A KEGG organism pathway
Organism: Acinetobacter sp. NyZ410 (Prokaryotes > Bacteria > other Gammaproteobacteria > Acinetobacter)
Projected from a reference pathway through KEGG orthologs, so not all of it need apply to this organism.
Only part of this genome's gene assignments is listed here.

## Reaction sequence 1 (genes listed for only part of it)
(1) L-Aspartate => 4-Phospho-L-aspartate. Reaction R00480.
(2) 4-Phospho-L-aspartate => L-Aspartate 4-semialdehyde. L-Aspartate 4-semialdehyde + Orthophosphate + NADP+ <=> 4-Phospho-L-aspartate + NADPH + H+ (R02291, EC 1.2.1.11). Catalysed by aspartate-semialdehyde dehydrogenase: asd (MTO68_02305).
(3) L-Aspartate 4-semialdehyde <=> L-Homoserine. Reaction R01773 or R01775.
(4) L-Homoserine => O-Phospho-L-homoserine. ATP + L-Homoserine <=> ADP + O-Phospho-L-homoserine (R01771, EC 2.7.1.39). Catalysed by phosphoserine / homoserine phosphotransferase: thrH (MTO68_17430).
(5) O-Phospho-L-homoserine => L-Threonine. O-Phospho-L-homoserine + H2O <=> L-Threonine + Orthophosphate (R01466, EC 4.2.3.1). Catalysed by threonine synthase: thrC (MTO68_01475).

## Reaction sequence 2 (genes listed for only part of it)
(1) 3-Phospho-D-glycerate <=> 3-Phosphonooxypyruvate. Reaction R01513.
(2) 3-Phosphonooxypyruvate <=> O-Phospho-L-serine. O-Phospho-L-serine + 2-Oxoglutarate <=> 3-Phosphonooxypyruvate + L-Glutamate (R04173, EC 2.6.1.52). Catalysed by phosphoserine aminotransferase: serC (MTO68_14820).
(3) O-Phospho-L-serine => L-Serine. O-Phospho-L-serine + H2O <=> L-Serine + Orthophosphate (R00582, EC 3.1.3.3). Catalysed by phosphoserine phosphatase: serB (MTO68_00495); phosphoserine / homoserine phosphotransferase: thrH.

## Further reactions
* L-Aspartate 4-semialdehyde => L-2,4-Diaminobutanoate. L-Glutamate + L-Aspartate 4-semialdehyde <=> 2-Oxoglutarate + L-2,4-Diaminobutanoate (R06977, EC 2.6.1.76). Catalysed by diaminobutyrate-2-oxoglutarate transaminase: MTO68_08130.
* Glycine <=> L-Serine. 5,10-Methylenetetrahydrofolate + Glycine + H2O <=> Tetrahydrofolate + L-Serine (R00945, EC 2.1.2.1). Catalysed by glycine hydroxymethyltransferase: MTO68_07395.
* L-Serine => Pyruvate. L-Serine <=> Pyruvate + Ammonia (R00220, EC 4.3.1.19). Catalysed by threonine dehydratase: ilvA (MTO68_10850).
* Choline => Betaine aldehyde. Choline + Acceptor <=> Betaine aldehyde + Reduced acceptor (R01025, EC 1.1.99.1). Catalysed by choline dehydrogenase: betA (MTO68_17895).
* Dihydrolipoylprotein => Lipoylprotein. Dihydrolipoylprotein + NAD+ <=> Lipoylprotein + NADH + H+ (R03815, EC 1.8.1.4). Catalysed by dihydrolipoyl dehydrogenase: lpdA (MTO68_16855), lpdA (MTO68_17845).
* L-Threonine => 2-Oxobutanoate. L-Threonine <=> 2-Oxobutanoate + Ammonia (R00996, EC 4.3.1.19). Catalysed by threonine dehydratase: ilvA.
* L-Serine => L-Tryptophan. L-Serine + Indoleglycerol phosphate <=> L-Tryptophan + D-Glyceraldehyde 3-phosphate + H2O (R02722, EC 4.2.1.20). Catalysed by tryptophan synthase alpha chain: trpA (MTO68_19520).
* 2-Phospho-D-glycerate <=> 3-Phospho-D-glycerate (R01518, EC 5.4.2.12). Catalysed by 2,3-bisphosphoglycerate-independent phosphoglycerate mutase: gpmI (MTO68_01435).

## Other genes on the map
* gcvH (MTO68_12245): glycine cleavage system H protein [K02437]

This pathway is Glycine, serine and threonine metabolism - Acinetobacter sp. NyZ410.
KEGG pathway acny00260
Class: Metabolism > Amino acid metabolism
